939_or_mb1_mdr_rdr_dp_mb2_lib_bz_fix (JorgeAEP/JorgeEspejel_MasterThesis): Methylglyoxal Metabolism
Organism: an organism or community that the file does not name
5 reactions and 14 genes.
The model file names no subsystems; reactions are grouped by the subsystem or pathway that their identifiers have in BiGG, VMH, KEGG or MetaCyc, so a group may be only a fragment of its pathway.

reaction | equation | compartment | EC | gene rule | PMID
Methylglyoxal synthase | Dihydroxyacetone phosphate => Methylglyoxal + Phosphate | cytosol | 4.2.3.3 | GFFONJ_01407 or GFFONJ_02656 (can also be spontaneous) | -
Aldose reductase (methylglyoxal) | H+ + Methylglyoxal + Nicotinamide adenine dinucleotide phosphate - reduced => Acetol cytosol + Nicotinamide adenine dinucleotide phosphate | cytosol | 1.1.1.- | GFFONJ_00893 or GFFONJ_01549 or GFFONJ_01691 or GFFONJ_01949 or GFFONJ_02564 or GFFONJ_04133 | -
L-Lactaldehyde:NADP+ 1-oxidoreductase | H+ + Methylglyoxal + Nicotinamide adenine dinucleotide phosphate - reduced => L-Lactaldehyde + Nicotinamide adenine dinucleotide phosphate | cytosol | 1.1.1.283, 1.2.1.49 | GFFONJ_01191 | -
Lactoylglutathione lyase | Reduced glutathione + Methylglyoxal => (R)-S-Lactoylglutathione | cytosol | 4.4.1.5 | GFFONJ_00520 or GFFONJ_01950 or GFFONJ_03925 | -
Hydroxyacylglutathione hydrolase | H2O + (R)-S-Lactoylglutathione => Reduced glutathione + H+ + D-Lactate | cytosol | 3.1.2.6 | GFFONJ_01436 or GFFONJ_01933 | -

Genes: GFFONJ_00893, GFFONJ_01549, GFFONJ_01691, GFFONJ_01949, GFFONJ_02564, GFFONJ_04133, GFFONJ_01436, GFFONJ_01933, GFFONJ_01191, GFFONJ_00520, GFFONJ_01950, GFFONJ_03925, GFFONJ_01407, GFFONJ_02656